A KEGG organism pathway
Organism: Candidatus Methanomassiliicoccus intestinalis Issoire-Mx1 (Prokaryotes > Archaea > Thermoplasmatota > Methanomassiliicoccus)
Derived from the reference map by orthology, which does not show that the pathway is active here.

## Reactions
* 3-Oxohexanoyl-CoA <=> Butanoyl-CoA + Acetyl-CoA. Acetyl-CoA + Butanoyl-CoA <=> CoA + 3-Oxohexanoyl-CoA (R01177, EC 2.3.1.9). Catalysed by acetyl-CoA C-acetyltransferase: MMINT_15350, MMINT_19440.
* Acetoacetyl-CoA <=> Acetyl-CoA. 2 Acetyl-CoA <=> CoA + Acetoacetyl-CoA (R00238, EC 2.3.1.9). Catalysed by acetyl-CoA C-acetyltransferase: MMINT_15350, MMINT_19440.

The pathway described above: Fatty acid metabolism - Candidatus Methanomassiliicoccus intestinalis Issoire-Mx1
KEGG pathway mer01212
Class: Pathway map
